One subsystem of Lactobacillus delbrueckii subsp. lactis strain CNRZ333 (Tjmoutinho/Lactobacillus), a genome-scale metabolic model of Lactobacillus delbrueckii subsp. lactis: 9 reactions and 10 genes.
The model file names no subsystems; reactions are grouped by the subsystem or pathway that their identifiers have in BiGG, VMH, KEGG or MetaCyc, so a group may be only a fragment of its pathway.

reaction | equation | compartment | EC | gene rule | PMID
sn-Glycero-3-phosphocholine glycerophosphohydrolase | H2O + Glycerophosphocholine → H+ + Glycerol-3-phosphate + Choline | cytosol | 3.1.4.2, 3.1.4.46 | 29397_._9_._peg_._1067 or 29397_._9_._peg_._1071 | -
sn-Glycerol-3-phosphate:NADP+ 2-oxidoreductase | NADP + Glycerol-3-phosphate ⇌ NADPH + H+ + Glycerone-phosphate | cytosol | 1.1.1.94 | (29397_._9_._peg_._1030 or 29397_._9_._peg_._1151) or (29397_._9_._peg_._1030 or 29397_._9_._peg_._1151) | -
sn-Glycerol-3-phosphate:NAD+ 2-oxidoreductase | NAD + Glycerol-3-phosphate ⇌ NADH + H+ + Glycerone-phosphate | cytosol | 1.1.1.8, 1.1.1.94 | (29397_._9_._peg_._1030 or 29397_._9_._peg_._1151) or (29397_._9_._peg_._1030 or 29397_._9_._peg_._1151) | -
Acyl-CoA:glycerone-phosphate O-acyltransferase | Glycerone-phosphate + Acyl-CoA ⇌ CoA + Acylglycerone phosphate | cytosol | 2.3.1.42 | 29397_._9_._peg_._1450 or 29397_._9_._peg_._729 | -
sn-Glycero-3-phosphoethanolamine glycerophosphohydrolase | H2O + Glycerophosphoethanolamine ⇌ H+ + Glycerol-3-phosphate + Aminoethanol | cytosol | 3.1.4.2, 3.1.4.46 | 29397_._9_._peg_._1067 or 29397_._9_._peg_._1071 | -
CTP:sn-glycerol-3-phosphate cytidylyltransferase | CTP + Glycerol-3-phosphate ⇌ PPi + CDPglycerol | cytosol | 2.7.7.39 | 29397_._9_._peg_._1051 | -
ethanolamine ammonia-lyase (acetaldehyde-forming) | Aminoethanol ⇌ NH3 + Acetaldehyde | cytosol | 4.3.1.7 | 29397_._9_._peg_._1439 | -
ATP:choline phosphotransferase | ATP + Choline ⇌ ADP + H+ + Phosphocholine | cytosol | 2.7.1.32 | 29397_._9_._peg_._553 | -
CTP:ethanolamine-phosphate cytidylyltransferase | CTP + Phosphoethanolamine ⇌ PPi + CDPethanolamine | cytosol | 2.7.7.14 | 29397_._9_._peg_._1661 | -

Genes: 29397_._9_._peg_._1439, 29397_._9_._peg_._1030, 29397_._9_._peg_._1151, 29397_._9_._peg_._1067, 29397_._9_._peg_._1071, 29397_._9_._peg_._1661, 29397_._9_._peg_._553, 29397_._9_._peg_._1450, 29397_._9_._peg_._729, 29397_._9_._peg_._1051

Subsystem: Glycerophospholipid metabolism